model (mjenior/Klebsiella_2021): Membrane Lipid Metabolism
Organism: Klebsiella pneumoniae subsp. pneumoniae MGH 78578
4 reactions and 9 genes.
The model file names no subsystems; reactions are grouped by the subsystem or pathway that their identifiers have in BiGG, VMH, KEGG or MetaCyc, so a group may be only a fragment of its pathway.

- Acetyl-CoA + ATP C10H12N5O13P3 + Bicarbonate -> ADP C10H12N5O10P2 + H+ + Malonyl CoA C24H33N7O19P3S + Phosphate in the cytosol. Acetyl-CoA carboxylase (EC 6.4.1.2), encoded by accD [KPN_02706] and accC [KPN_03665] and accA [KPN_00198] and accB [KPN_03664].
- Acyl carrier protein + Malonyl CoA C24H33N7O19P3S -> CoA + Malonyl-[acyl-carrier protein] in the cytosol. Malonyl-CoA-ACP transacylase (EC 2.3.1.85, 2.3.1.86, 2.3.1.0, 2.3.1.39, 2.3.1.-), encoded by acpP [KPN_01092] and fabD [KPN_01090].
- Acetyl-ACP + H+ + Malonyl-[acyl-carrier protein] -> Acyl carrier protein + Acetoacetyl-ACP + CO2 in the cytosol. Beta-ketoacyl-ACP synthase (EC 2.3.1.180, 2.3.1.85, 2.3.1.86, 2.3.1.179, 2.3.1.-, 2.3.1.41), encoded by fabF [KPN_01093] or fabB [KPN_02713].
- Acyl carrier protein + Acetyl-CoA -> Acetyl-ACP + CoA in the cytosol. Acetyl-CoA ACP transacylase (EC 2.3.1.180, 2.3.1.85, 2.3.1.86, 2.3.1.179, 2.3.1.-, 2.3.1.38, 2.3.1.41), encoded by acpP [KPN_01092] and fabH [KPN_01089].